EMBL GEMs Helicobacter winghamensis ATCC BAA 430: Respiratory chain
Organism: Helicobacter winghamensis ATCC BAA 430
5 reactions and 19 genes.
The model file names no subsystems; reactions are grouped by the subsystem or pathway that their identifiers have in BiGG, VMH, KEGG or MetaCyc, so a group may be only a fragment of its pathway.

1. FRDO, EC 1.18.1.2
   NADP+ + Reduced ferredoxin ⇌ H+ + NADPH + Oxidized ferredoxin  (cytosol)

2. BC10 new (BC10_new)
   2 H+ [cytosol] + 2 Ferricytochrome c-553 [cytosol] + Menaquinol 6 [cytosol] → 4 H+ [extracellular space] + Menaquinone 6 [cytosol] + 2 Ferrocytochrome c-553 [cytosol]

3. HYDA1
   2 H+ [cytosol] + H2 [extracellular space] + Menaquinone 6 [cytosol] → 2 H+ [extracellular space] + Menaquinol 6 [cytosol]
   Genes: WP_006802201.1 and WP_006802209.1 and WP_040498291.1 and WP_083781382.1

4. NADPHQR
   H+ + NADPH + Menaquinone 6 → NADP+ + Menaquinol 6  (cytosol)
   Genes: WP_006802966.1

5. NDH 1 (NDH_1)
   3 H+ [cytosol] + NADPH [cytosol] + Menaquinone 6 [cytosol] → NADP+ [cytosol] + 2 H+ [extracellular space] + Menaquinol 6 [cytosol]
   Genes: WP_006802547.1 and WP_006802548.1 and WP_006802549.1 and WP_006802550.1 and WP_006802551.1 and WP_006802552.1 and WP_006802554.1 and A0Z60_RS04510 and WP_006802556.1 and WP_006802557.1 and WP_006802558.1 and WP_006802560.1 and WP_040498515.1 and WP_040498517.1

Genes: WP_006802201.1, WP_006802209.1, WP_040498291.1, WP_083781382.1, WP_006802966.1, WP_006802547.1, WP_006802548.1, WP_006802549.1, WP_006802550.1, WP_006802551.1, WP_006802552.1, WP_006802554.1, A0Z60_RS04510, WP_006802556.1, WP_006802557.1, WP_006802558.1, WP_006802560.1, WP_040498515.1, WP_040498517.1